CL_bin_17_pep (JianfengLiu1/Biohydrogen_GEMs_iMeta): Glutamate metabolism
Organism: an organism or community that the file does not name
6 reactions and 6 genes.
The model file names no subsystems; reactions are grouped by the subsystem or pathway that their identifiers have in BiGG, VMH, KEGG or MetaCyc, so a group may be only a fragment of its pathway.

1. Glutaminase (GLUNpp), EC 1.4.1.13, 1.4.7.1, 3.5.1.2, 3.5.1.38, 4.3.3.6, 6.3.4.2, 6.3.5.2, 6.3.5.4, 6.3.5.5
   L-Glutamine + H2O → L-Glutamate + Ammonium  (periplasm)
   Genes: CL_bin_17_GM000149

2. Glutamine synthetase (GLNS), EC 6.3.1.2
   ATP + L-Glutamate + Ammonium → ADP + L-Glutamine + H+ + Phosphate  (cytosol)
   Genes: CL_bin_17_GM000506

3. Glutaminase (GLUN), EC 1.4.1.13, 1.4.7.1, 3.5.1.2, 3.5.1.38, 4.3.3.6, 6.3.4.2, 6.3.5.2, 6.3.5.4, 6.3.5.5
   L-Glutamine + H2O → L-Glutamate + Ammonium  (cytosol)
   Genes: CL_bin_17_GM000030 or CL_bin_17_GM000384

4. Glutamate dehydrogenase  NAD (GLUDxi), EC 1.4.1.2, 1.4.1.3, 1.4.1.4
   L-Glutamate + H2O + NAD+ ⇌ 2-Oxoglutarate + H+ + NADH + Ammonium  (cytosol)
   Genes: CL_bin_17_GM000291

5. Glutamate synthase  NADH2 (GLUSx), EC 1.4.1.14
   2-Oxoglutarate + L-Glutamine + H+ + NADH → 2 L-Glutamate + NAD+  (cytosol)
   Genes: CL_bin_17_GM000384 or CL_bin_17_GM000820

6. Glutamate synthase (NADPH) (GLUSy), EC 1.4.1.13
   2-Oxoglutarate + L-Glutamine + H+ + NADPH → 2 L-Glutamate + NADP+  (cytosol)
   Genes: CL_bin_17_GM000384 or CL_bin_17_GM000820

Genes: CL_bin_17_GM000506, CL_bin_17_GM000291, CL_bin_17_GM000030, CL_bin_17_GM000384, CL_bin_17_GM000149, CL_bin_17_GM000820